Iron uptake and metabolism in an organism or community that the file does not name
Subsystem of SRR9274671.asm1 (Gibbons-Lab/2021_microbiome_course_data), a genome-scale metabolic model of an organism or community that the file does not name. It holds 6 reactions and 3 genes.
The model file names no subsystems; reactions are grouped by the subsystem or pathway that their identifiers have in BiGG, VMH, KEGG or MetaCyc, so a group may be only a fragment of its pathway.

1. Iron transport from ferric dicitrate via ABC system  periplasm
   ATP [cytosol] + Fe(III)dicitrate [periplasm] + H2O [cytosol] -> ADP [cytosol] + Fe(III)dicitrate [cytosol] + H+ [cytosol] + Phosphate [cytosol]
   Genes: k141_28_135 or k141_49_41

2. Ferric dicitrate chelation
   2 Citrate + Iron (Fe3+) <-> Fe(III)dicitrate  (cytosol)
   Genes: none (spontaneous)

3. Ferrypioverdine  Pputida specific  Ton dependent transport
   Ferrypyoverdine P putida KT2440 specific [extracellular space] + H+ [periplasm] -> Ferrypyoverdine P putida KT2440 specific [periplasm] + H+ [cytosol]

4. Ferrypyoverdine  dissociation reduction  Pputida specific
   2 Ferrypyoverdine P putida KT2440 specific + Reduced pyrroloquinoline-quinone <-> 2 Fe2+ + 2 H+ + Pyrroloquinoline-quinone + 2 Pyoverdine P putida specific  (periplasm)

5. Pyoverdine export system
   ATP [cytosol] + H2O [cytosol] + Pyoverdine P putida specific [periplasm] -> ADP [cytosol] + H+ [cytosol] + Phosphate [cytosol] + Pyoverdine P putida specific [extracellular space]
   Genes: k141_44_176

6. Ferripyoverdine complex formation  P putida KT2440 specific
   Iron (Fe3+) + Pyoverdine P putida specific <-> Ferrypyoverdine P putida KT2440 specific  (extracellular space)
   Genes: none (spontaneous)

Genes: k141_28_135, k141_49_41, k141_44_176